One subsystem of filtered-Reactions.tbl (DriesClose/Validation-PaRMMoSaHN), a genome-scale metabolic model of an organism or community that the file does not name: 3 reactions and 1 gene.

1. L-Leucine:2-oxoglutarate aminotransferase, EC 2.6.1.42
   2-Oxoglutarate + L-Leucine <-> L-Glutamate + 4MOP  (cytosol)
   Genes: MAHDIM_07335
   KEGG R01090; MetaNetX MNXR96229

2. L-Valine:2-oxoglutarate aminotransferase, EC 2.6.1.42
   2-Oxoglutarate + L-Valine <-> L-Glutamate + 3-Methyl-2-oxobutanoate  (cytosol)
   Genes: MAHDIM_07335
   KEGG R01214; MetaNetX MNXR96230

3. L-Isoleucine:2-oxoglutarate aminotransferase, EC 2.6.1.42
   2-Oxoglutarate + L-Isoleucine <-> L-Glutamate + 3MOP  (cytosol)
   Genes: MAHDIM_07335
   KEGG R02199; MetaNetX MNXR96228

Subsystem: L-isoleucine biosynthesis V